One subsystem of Path2Models BMID000000141685, a genome-scale metabolic model of Vibrio furnissii (strain DSM 14383 / NCTC 11218): 30 reactions and 62 genes.
The model assigns no subsystems; reactions are grouped by the KEGG pathway of their KEGG reaction, so a group may be only a fragment of its pathway. Arrows are two-way because the pipeline did not curate directions.

- H2O + cis-aconitate(3-) ⇌ isocitrate(3-) in the intracellular. isocitrate hydro-lyase (cis-aconitate-forming) (EC 4.2.1.3), encoded by vfu_A00899 or vfu_A01816.
- isocitrate(3-) ⇌ succinate(2-) + glyoxylate in the intracellular. isocitrate glyoxylate-lyase (succinate-forming) (EC 4.1.3.1), encoded by vfu_A02799.
- L-serine + glyoxylate ⇌ glycine + 3-hydroxypyruvate in the intracellular. L-Serine:glyoxylate aminotransferase (EC 2.6.1.45), encoded by vfu_A03125 or vfu_A02660 or vfu_B01364 or MetaCyc_GHFS_3093_MONOMER.
- (6R)-5,10-methylenetetrahydrofolate + H2O + glycine ⇌ L-serine + (6S)-5,6,7,8-tetrahydrofolate in the intracellular. 5,10-Methylenetetrahydrofolate:glycine hydroxymethyltransferase (EC 2.1.2.1), encoded by vfu_A02660 or vfu_B01364 or vfu_B01366 or MetaCyc_GHFS_4180_MONOMER or MetaCyc_GHFS_4416_MONOMER or MetaCyc_GHFS_2622_MONOMER.
- H2O + 10-formyltetrahydrofolate(2-) ⇌ H(+) + formate + (6S)-5,6,7,8-tetrahydrofolate in the intracellular. 10-Formyltetrahydrofolate amidohydrolase (EC 3.5.1.10), encoded by vfu_A02481 or MetaCyc_GHFS_2448_MONOMER.
- formate + NAD(+) ⇌ NADH(2-) + CO(2) in the intracellular. Formate:NAD+ oxidoreductase (EC 1.2.1.2), encoded by vfu_A01884 or vfu_A01885 or vfu_A01886 or vfu_A02052 or vfu_B01035 or MetaCyc_GHFS_4103_MONOMER or MetaCyc_GHFS_1875_MONOMER or MetaCyc_GHFS_1876_MONOMER or MetaCyc_GHFS_1877_MONOMER or MetaCyc_GHFS_2036_MONOMER.
- glycine + (6S)-5,6,7,8-tetrahydrofolate + NAD(+) ⇌ NADH(2-) + CO(2) + NH4(+) + (6R)-5,10-methylenetetrahydrofolate in the intracellular. glycine synthase (EC 1.4.4.2, 1.8.1.4, 2.1.2.10), encoded by vfu_B01366 or MetaCyc_GHFS_882_MONOMER.
- H(+) + CO(2) + ferrocytochrome b1 ⇌ formate + ferricytochrome b1 in the intracellular. Formate:ferricytochrome-b1 oxidoreductase (EC 1.2.2.1), encoded by MetaCyc_GHFS_4103_MONOMER or MetaCyc_GHFS_1875_MONOMER or MetaCyc_GHFS_1876_MONOMER or MetaCyc_GHFS_1877_MONOMER or MetaCyc_GHFS_2036_MONOMER.
- formate + L-glutamate ⇌ N-formyl-L-glutamate(2-) + H2O in the intracellular. N-Formyl-L-glutamate amidohydrolase (EC 3.5.1.68), no gene assigned.
- H(+) + NADH(2-) + oxaloacetate ⇌ NAD(+) + (S)-malate in the intracellular. (S)-malate:NAD+ oxidoreductase (EC 1.1.1.299, 1.1.1.37, 1.1.1.38), encoded by vfu_A03084 or MetaCyc_GHFS_589_MONOMER or MetaCyc_GHFS_2164_MONOMER.
- H2O + acetyl-CoA(4-) + glyoxylate ⇌ H(+) + CoA + (S)-malate in the intracellular. acetyl-CoA:glyoxylate C-acetyltransferase (thioester-hydrolysing, carboxymethyl-forming) (EC 2.3.3.9, 4.1.3.2), encoded by vfu_A02800 or vfu_B00764 or MetaCyc_GHFS_3850_MONOMER or MetaCyc_GHFS_2762_MONOMER.
- CoA + ATP + (S)-malate ⇌ (S)-malyl-CoA + ADP + phosphate in the intracellular. (S)-Malate:CoA ligase (ADP-forming) (EC 6.2.1.9), encoded by MetaCyc_GHFS_1251_MONOMER.
- acetyl-CoA(4-) + glyoxylate ⇌ (S)-malyl-CoA in the intracellular. (3S)-3-carboxy-3-hydroxypropanoyl-CoA glyoxylate-lyase (acetyl-CoA-forming) (EC 4.1.3.24), no gene assigned.
- H(+) + NADH(2-) + 2-hydroxy-3-oxopropanoate ⇌ D-glycerate + NAD(+) in the intracellular. (R)-Glycerate:NAD+ oxidoreductase (EC 1.1.1.-, 1.1.1.60), encoded by MetaCyc_GHFS_4018_MONOMER.
- H(+) + 3-phospho-D-glycerate + ADP ⇌ D-glycerate + ATP in the intracellular. ATP:(R)-glycerate 3-phosphotransferase (EC 2.7.1.31), encoded by vfu_B00588 or vfu_B01214 or MetaCyc_GHFS_3687_MONOMER or MetaCyc_GHFS_4272_MONOMER.
- H(+) + 2-hydroxy-3-oxopropanoate + NADPH ⇌ D-glycerate + NADP(+) in the intracellular. (R)-Glycerate:NADP+ oxidoreductase (EC 1.1.1.60), encoded by MetaCyc_GHFS_4018_MONOMER.
- H(+) + 3-hydroxypyruvate + NADPH ⇌ D-glycerate + NADP(+) in the intracellular. D-Glycerate:NADP+ 2-oxidoreductase (EC 1.1.1.79, 1.1.1.81, 1.1.1.92), encoded by MetaCyc_GHFS_3690_MONOMER.
- H(+) + acetoacetyl-CoA(4-) + NADPH ⇌ (R)-3-hydroxybutanoyl-CoA(4-) + NADP(+) in the intracellular. (R)-3-Hydroxybutanoyl-CoA:NADP+ oxidoreductase (EC 1.1.1.36), encoded by vfu_B00321.
- H2O + crotonoyl-CoA(4-) ⇌ (R)-3-hydroxybutanoyl-CoA(4-) in the intracellular. (3R)-3-Hydroxybutanoyl-CoA hydro-lyase (EC 1.1.1.36, 4.2.1.55), no gene assigned.
- H(+) + L-glutamine zwitterion + ADP + phosphate ⇌ NH4(+) + ATP + L-glutamate in the intracellular. L-Glutamate:ammonia ligase (ADP-forming) (EC 6.3.1.2), encoded by vfu_A00498 or vfu_A03058 or MetaCyc_GHFS_509_MONOMER.
- 2-oxoglutarate + glycine ⇌ glyoxylate + L-glutamate in the intracellular. Glycine:2-oxoglutarate aminotransferase (EC 2.6.1.4, 2.6.1.44), encoded by vfu_A03125.
- 2 H(+) + 2 reduced ferredoxin + 2-oxoglutarate + L-glutamine zwitterion ⇌ 2 oxidized ferredoxin + 2 L-glutamate in the intracellular. L-glutamate:ferredoxin oxidoreductase (transaminating) (EC 1.4.7.1), encoded by MetaCyc_GHFS_2865_MONOMER or MetaCyc_GHFS_2866_MONOMER or MetaCyc_GHFS_2867_MONOMER or MetaCyc_GHFS_2868_MONOMER.
- pyruvate + glyoxylate ⇌ 4-hydroxy-2-oxoglutarate(2-) in the intracellular. 4-hydroxy-2-oxoglutarate glyoxylate-lyase (pyruvate-forming) (EC 4.1.1.3, 4.1.2.14, 4.1.3.16), encoded by vfu_A00536 or vfu_A02209 or vfu_B01230 or MetaCyc_GHFS_547_MONOMER.
- 3-hydroxypyruvate ⇌ 2-hydroxy-3-oxopropanoate in the intracellular. hydroxypyruvate aldose-ketose-isomerase (EC 5.3.1.22), encoded by vfu_B00948 or MetaCyc_GHFS_4021_MONOMER.
- H2O + cis-aconitate(3-) ⇌ citrate in the intracellular. citrate hydro-lyase (cis-aconitate-forming) (EC 4.2.1.3, 4.2.1.4), encoded by vfu_A00899 or vfu_A01816 or MetaCyc_GHFS_899_MONOMER.
- H2O + acetyl-CoA(4-) + oxaloacetate ⇌ H(+) + CoA + citrate in the intracellular. acetyl-CoA:oxaloacetate C-acetyltransferase (thioester-hydrolysing) (EC 2.3.3.1, 2.3.3.3, 4.1.3.7), encoded by vfu_A01229 or MetaCyc_GHFS_1244_MONOMER.
- CoA + acetoacetyl-CoA(4-) ⇌ 2 acetyl-CoA(4-) in the intracellular. Acetyl-CoA:acetyl-CoA C-acetyltransferase (EC 2.3.1.16, 2.3.1.9), encoded by vfu_B00320 or vfu_B01428.
- H2O + 2-phosphonatoglycolate(3-) ⇌ glycolate + phosphate in the intracellular. 2-Phosphoglycolate phosphohydrolase (EC 3.1.3.18), encoded by vfu_A00639 or MetaCyc_GHFS_3573_MONOMER or MetaCyc_GHFS_643_MONOMER.
- 2 H(+) + 3-phospho-D-glycerate + 2-phosphonatoglycolate(3-) ⇌ D-ribulose 1,5-bisphosphate(4-) + dioxygen in the intracellular. D-Ribulose 1,5-bisphosphate oxygenase (EC 4.1.1.-, 4.1.1.39), encoded by vfu_A01020.
- 2 H2O + dioxygen ⇌ 2 hydrogen peroxide in the intracellular. hydrogen-peroxide:hydrogen-peroxide oxidoreductase (EC 1.11.1.21, 1.11.1.6), encoded by MetaCyc_GHFS_2008_MONOMER.

Genes: vfu_A00899, vfu_A01816, MetaCyc_GHFS_899_MONOMER, vfu_A01229, MetaCyc_GHFS_1244_MONOMER, vfu_A03084, MetaCyc_GHFS_589_MONOMER, MetaCyc_GHFS_2164_MONOMER, vfu_B00320, vfu_B01428, vfu_A00498, vfu_A03058, MetaCyc_GHFS_509_MONOMER, vfu_B00588, vfu_B01214, MetaCyc_GHFS_3687_MONOMER, MetaCyc_GHFS_4272_MONOMER, vfu_A03125, vfu_A02660, vfu_B01364, MetaCyc_GHFS_3093_MONOMER, vfu_B01366, MetaCyc_GHFS_4180_MONOMER, MetaCyc_GHFS_4416_MONOMER, MetaCyc_GHFS_2622_MONOMER, vfu_A02800, vfu_B00764, MetaCyc_GHFS_3850_MONOMER, MetaCyc_GHFS_2762_MONOMER, vfu_B00948, MetaCyc_GHFS_4021_MONOMER, vfu_A00536, vfu_A02209, vfu_B01230, MetaCyc_GHFS_547_MONOMER, vfu_A02799, vfu_A02481, MetaCyc_GHFS_2448_MONOMER, vfu_A01884, vfu_A01885, vfu_A01886, vfu_A02052, vfu_B01035, MetaCyc_GHFS_4103_MONOMER, MetaCyc_GHFS_1875_MONOMER, MetaCyc_GHFS_1876_MONOMER, MetaCyc_GHFS_1877_MONOMER, MetaCyc_GHFS_2036_MONOMER, vfu_A00639, MetaCyc_GHFS_3573_MONOMER, MetaCyc_GHFS_643_MONOMER, vfu_B00321, MetaCyc_GHFS_882_MONOMER, vfu_A01020, MetaCyc_GHFS_2865_MONOMER, MetaCyc_GHFS_2866_MONOMER, MetaCyc_GHFS_2867_MONOMER, MetaCyc_GHFS_2868_MONOMER, MetaCyc_GHFS_1251_MONOMER, MetaCyc_GHFS_4018_MONOMER, MetaCyc_GHFS_2008_MONOMER, MetaCyc_GHFS_3690_MONOMER

Subsystem: Glyoxylate and dicarboxylate metabolism